Pentose and glucuronate interconversions in Lactobacillus sp. UMNPBX16
Subsystem of Lactobacillus sp. UMNPBX16 (Tjmoutinho/Lactobacillus), a genome-scale metabolic model of Lactobacillus sp. UMNPBX16. It holds 7 reactions and 8 genes.
The model file names no subsystems; reactions are grouped by the subsystem or pathway that their identifiers have in BiGG, VMH, KEGG or MetaCyc, so a group may be only a fragment of its pathway.

1. D-xylose aldose-ketose-isomerase, EC 5.3.1.5
   Xylose <-> D-Lyxulose  (cytosol)
   Genes: 2042031_._3_._peg_._249

2. UTP:alpha-D-glucose-1-phosphate uridylyltransferase, EC 2.7.7.9
   UTP + Glucose-1-phosphate <-> PPi + UDP-glucose  (cytosol)
   Genes: 2042031_._3_._peg_._452

3. rxn05122, EC 3.2.1.67
   H2O + Digalacturonate <-> 2 D-Galacturonate  (cytosol)
   Genes: 2042031_._3_._peg_._631 or 2042031_._3_._peg_._997

4. L-ribulose-5-phosphate 3-epimerase, EC 5.-.-.-, 5.1.3.1, 5.1.3.22
   L-ribulose-5-phosphate <-> L-Xylulose 5-phosphate  (cytosol)
   Genes: 2042031_._3_._peg_._1376

5. L-Arabitol:NADP+ 1-oxidoreductase, EC 1.1.1.21
   NADP + L-Lyxitol <-> NADPH + H+ + L-Arabinose  (cytosol)
   Genes: 2042031_._3_._peg_._1232

6. L-Arabinose aldose-ketose-isomerase, EC 5.3.1.4
   L-Arabinose <-> L-Ribulose  (cytosol)
   Genes: 2042031_._3_._peg_._255

7. L-xylulose 1-phosphate glycolaldehyde-lyase (glycerone-phosphate-forming), EC 4.1.2.19
   L-Xylulose 1-phosphate <-> Glycerone-phosphate + Glycolaldehyde  (cytosol)
   Genes: 2042031_._3_._peg_._476

Genes: 2042031_._3_._peg_._255, 2042031_._3_._peg_._249, 2042031_._3_._peg_._452, 2042031_._3_._peg_._631, 2042031_._3_._peg_._997, 2042031_._3_._peg_._1376, 2042031_._3_._peg_._1232, 2042031_._3_._peg_._476